Organism: Bos taurus
Category: Metabolite Pathway / Metabolic
Propagated by homology from SMP0016704

## Summary
A triglyceride (TG, triacylglycerol, TAG, or triacylglyceride) is an ester derived from glycerol and three fatty acids. Triglycerides are the main constituents of body fat in humans and other animals, as well as vegetable fat. They are also present in the blood to enable the bidirectional transference of adipose fat and blood glucose from the liver, and are a major component of human skin oils. (Wikipedia) De novo biosynthesis of triglycerides is also known as the phosphatidic acid pathway, and it is mainly associated with the liver and adipose tissue. All membrane-localized enzymes are coloured dark green in the image. First, dihydroxyacetone phosphate (or glycerone phosphate) from glycolysis is used by the cytosolic enzyme glycerol-3-phosphate dehydrogenase [NAD(+)] to synthesize sn-glycerol 3-phosphate. Second, the mitochondrial outer membrane enzyme glycerol-3-phosphate acyltransferase esterifies an acyl-group to the sn-1 position of sn-glycerol 3-phosphate to form 1-acyl-sn-glycerol 3-phosphate (lysophosphatidic acid or LPA). The next three steps are localized to the endoplasmic reticulum membrane. The enzyme 1-acyl-sn-glycerol-3-phosphate acyltransferase converts LPA into phosphatidic acid (1,2-diacyl-sn-glycerol 3-phosphate) by esterifying an acyl-group to the sn-2 position of the glycerol backbone. Next, magnesium-dependent phosphatidate phosphatase catalyzes the conversion of phosphatidic acid into diacylglycerol. Last, the enzyme diacylglycerol O-acyltransferase synthesizes triacylglycerol from diacylglycerol and a fatty acyl-CoA.

## Reactions among these elements
1. Dihydroxyacetone phosphate + NADH => Glycerol 3-phosphate + NAD; enzyme: Glycerol-3-phosphate dehydrogenase [NAD(+)], cytoplasmic (GPD1)
2. Tetradecanoyl-CoA  + Glycerol 3-phosphate => Coenzyme A + LysoPA(14:0/0:0); enzyme: Glycerol-3-phosphate acyltransferase (GNPAT), glycerol-3-phosphate acyltransferase
3. LysoPA(14:0/0:0) + Docosadienoyl-CoA => Coenzyme A + PA(14:0/22:2(13Z,16Z)); enzyme: 1-Acyl-sn-glycerol-3-phosphate acyltransferase (AGPAT1)
4. PA(14:0/22:2(13Z,16Z)) + Water => DG(14:0/22:2(13Z,16Z)/0:0) + Phosphate; enzyme: Phosphatidate phosphatase
5. DG(14:0/22:2(13Z,16Z)/0:0) + Eicosapentaenoyl-CoA => TG(14:0/22:2(13Z,16Z)/20:5(5Z,8Z,11Z,14Z,17Z)) + Coenzyme A; enzyme: Diacylglycerol O-acyltransferase

## Proteins
Glycerol-3-phosphate dehydrogenase [NAD(+)], cytoplasmic (GPD1, Q5EA88)

## Metabolites
Coenzyme A; DG(14:0/22:2(13Z,16Z)/0:0); Dihydroxyacetone phosphate; Docosadienoyl-CoA; Eicosapentaenoyl-CoA; Glycerol 3-phosphate; Hydrogen Ion; LysoPA(14:0/0:0); NAD; NADH; PA(14:0/22:2(13Z,16Z)); Phosphate; Tetradecanoyl-CoA ; TG(14:0/22:2(13Z,16Z)/20:5(5Z,8Z,11Z,14Z,17Z)); Water

## References
PMID 16305752, PMID 16276094, PMID 11860120, PMID 19393038, PMID 11827942, PMID 12077321

Pathway: De Novo Triacylglycerol Biosynthesis TG(14:0/22:2(13Z,16Z)/20:5(5Z,8Z,11Z,14Z,17Z)) (SMP0151273, PW152942)